One subsystem of ecModel (SysBioChalmers/EnzymeConstrained_humanModels), a genome-scale metabolic model of Homo sapiens: 342 reactions and 22 genes (part 2 of 2).

177. (No3)
   0.00053419 prot_Q9Y4C5 [extracellular] + pmet_HMR_7345 [Golgi apparatus] => H+ [Golgi apparatus] + keratan sulfate I biosynthesis, precursor 11 [Golgi apparatus] + PAP [Golgi apparatus]
   Genes: CHST2

178. (No4)
   0.00053419 prot_Q9GZX3 [extracellular] + pmet_HMR_7345 [Golgi apparatus] => H+ [Golgi apparatus] + keratan sulfate I biosynthesis, precursor 11 [Golgi apparatus] + PAP [Golgi apparatus]
   Genes: CHST6

179. (No2)
   0.0015694 prot_Q9NY97 [extracellular] + pmet_HMR_7344 [Golgi apparatus] => H+ [Golgi apparatus] + keratan sulfate I biosynthesis, precursor 10 [Golgi apparatus] + UDP [Golgi apparatus]
   Genes: B3GNT2

180. (No3)
   0.00029869 prot_O43505 [extracellular] + pmet_HMR_7344 [Golgi apparatus] => H+ [Golgi apparatus] + keratan sulfate I biosynthesis, precursor 10 [Golgi apparatus] + UDP [Golgi apparatus]
   Genes: B4GAT1

181. (No4)
   0.00029869 prot_Q67FW5 [extracellular] + pmet_HMR_7344 [Golgi apparatus] => H+ [Golgi apparatus] + keratan sulfate I biosynthesis, precursor 10 [Golgi apparatus] + UDP [Golgi apparatus]
   Genes: QTGAL

182. (No5)
   0.0015694 prot_Q9C0J1 [extracellular] + pmet_HMR_7344 [Golgi apparatus] => H+ [Golgi apparatus] + keratan sulfate I biosynthesis, precursor 10 [Golgi apparatus] + UDP [Golgi apparatus]
   Genes: B3GNT4

183. (No6)
   0.00029869 prot_Q7Z7M8 [extracellular] + pmet_HMR_7344 [Golgi apparatus] => H+ [Golgi apparatus] + keratan sulfate I biosynthesis, precursor 10 [Golgi apparatus] + UDP [Golgi apparatus]
   Genes: B3GNT8

184. (No7)
   0.0015694 prot_Q9Y2A9 [extracellular] + pmet_HMR_7344 [Golgi apparatus] => H+ [Golgi apparatus] + keratan sulfate I biosynthesis, precursor 10 [Golgi apparatus] + UDP [Golgi apparatus]
   Genes: B3GNT3

185. (No2)
   5.4616e-08 prot_O60909 [extracellular] + pmet_HMR_7343 [Golgi apparatus] => H+ [Golgi apparatus] + keratan sulfate I biosynthesis, precursor 9 [Golgi apparatus] + UDP [Golgi apparatus]
   Genes: B4GALT2

186. (No3)
   5.4616e-08 prot_O43286 [extracellular] + pmet_HMR_7343 [Golgi apparatus] => H+ [Golgi apparatus] + keratan sulfate I biosynthesis, precursor 9 [Golgi apparatus] + UDP [Golgi apparatus]
   Genes: B4GALT5

187. (No4)
   5.4616e-08 prot_O60512 [extracellular] + pmet_HMR_7343 [Golgi apparatus] => H+ [Golgi apparatus] + keratan sulfate I biosynthesis, precursor 9 [Golgi apparatus] + UDP [Golgi apparatus]
   Genes: B4GALT3

188. (No2)
   0.00053419 prot_Q8NCG5 [extracellular] + pmet_HMR_7342 [Golgi apparatus] => H+ [Golgi apparatus] + keratan sulfate I biosynthesis, precursor 8 [Golgi apparatus] + PAP [Golgi apparatus]
   Genes: CHST4

189. (No3)
   0.00053419 prot_Q9Y4C5 [extracellular] + pmet_HMR_7342 [Golgi apparatus] => H+ [Golgi apparatus] + keratan sulfate I biosynthesis, precursor 8 [Golgi apparatus] + PAP [Golgi apparatus]
   Genes: CHST2

190. (No4)
   0.00053419 prot_Q9GZX3 [extracellular] + pmet_HMR_7342 [Golgi apparatus] => H+ [Golgi apparatus] + keratan sulfate I biosynthesis, precursor 8 [Golgi apparatus] + PAP [Golgi apparatus]
   Genes: CHST6

191. (No2)
   0.0015694 prot_Q9NY97 [extracellular] + pmet_HMR_7341 [Golgi apparatus] => H+ [Golgi apparatus] + keratan sulfate I biosynthesis, precursor 7 [Golgi apparatus] + UDP [Golgi apparatus]
   Genes: B3GNT2

192. (No3)
   0.00029869 prot_O43505 [extracellular] + pmet_HMR_7341 [Golgi apparatus] => H+ [Golgi apparatus] + keratan sulfate I biosynthesis, precursor 7 [Golgi apparatus] + UDP [Golgi apparatus]
   Genes: B4GAT1

193. (No4)
   0.00029869 prot_Q67FW5 [extracellular] + pmet_HMR_7341 [Golgi apparatus] => H+ [Golgi apparatus] + keratan sulfate I biosynthesis, precursor 7 [Golgi apparatus] + UDP [Golgi apparatus]
   Genes: QTGAL

194. (No5)
   0.0015694 prot_Q9C0J1 [extracellular] + pmet_HMR_7341 [Golgi apparatus] => H+ [Golgi apparatus] + keratan sulfate I biosynthesis, precursor 7 [Golgi apparatus] + UDP [Golgi apparatus]
   Genes: B3GNT4

195. (No6)
   0.00029869 prot_Q7Z7M8 [extracellular] + pmet_HMR_7341 [Golgi apparatus] => H+ [Golgi apparatus] + keratan sulfate I biosynthesis, precursor 7 [Golgi apparatus] + UDP [Golgi apparatus]
   Genes: B3GNT8

196. (No7)
   0.0015694 prot_Q9Y2A9 [extracellular] + pmet_HMR_7341 [Golgi apparatus] => H+ [Golgi apparatus] + keratan sulfate I biosynthesis, precursor 7 [Golgi apparatus] + UDP [Golgi apparatus]
   Genes: B3GNT3

197. (No2)
   5.4616e-08 prot_O60909 [extracellular] + pmet_HMR_7340 [Golgi apparatus] => H+ [Golgi apparatus] + keratan sulfate I biosynthesis, precursor 6 [Golgi apparatus] + UDP [Golgi apparatus]
   Genes: B4GALT2

198. (No3)
   5.4616e-08 prot_O43286 [extracellular] + pmet_HMR_7340 [Golgi apparatus] => H+ [Golgi apparatus] + keratan sulfate I biosynthesis, precursor 6 [Golgi apparatus] + UDP [Golgi apparatus]
   Genes: B4GALT5

199. (No4)
   5.4616e-08 prot_O60512 [extracellular] + pmet_HMR_7340 [Golgi apparatus] => H+ [Golgi apparatus] + keratan sulfate I biosynthesis, precursor 6 [Golgi apparatus] + UDP [Golgi apparatus]
   Genes: B4GALT3

200. (No2)
   0.00053419 prot_Q8NCG5 [extracellular] + pmet_HMR_7339 [Golgi apparatus] => H+ [Golgi apparatus] + keratan sulfate I biosynthesis, precursor 5 [Golgi apparatus] + PAP [Golgi apparatus]
   Genes: CHST4

201. (No3)
   0.00053419 prot_Q9Y4C5 [extracellular] + pmet_HMR_7339 [Golgi apparatus] => H+ [Golgi apparatus] + keratan sulfate I biosynthesis, precursor 5 [Golgi apparatus] + PAP [Golgi apparatus]
   Genes: CHST2

202. (No4)
   0.00053419 prot_Q9GZX3 [extracellular] + pmet_HMR_7339 [Golgi apparatus] => H+ [Golgi apparatus] + keratan sulfate I biosynthesis, precursor 5 [Golgi apparatus] + PAP [Golgi apparatus]
   Genes: CHST6

203. (No2)
   0.0015694 prot_Q9NY97 [extracellular] + pmet_HMR_7338 [Golgi apparatus] => H+ [Golgi apparatus] + keratan sulfate I biosynthesis, precursor 4 [Golgi apparatus] + UDP [Golgi apparatus]
   Genes: B3GNT2

204. (No3)
   0.00029869 prot_O43505 [extracellular] + pmet_HMR_7338 [Golgi apparatus] => H+ [Golgi apparatus] + keratan sulfate I biosynthesis, precursor 4 [Golgi apparatus] + UDP [Golgi apparatus]
   Genes: B4GAT1

205. (No4)
   0.00029869 prot_Q67FW5 [extracellular] + pmet_HMR_7338 [Golgi apparatus] => H+ [Golgi apparatus] + keratan sulfate I biosynthesis, precursor 4 [Golgi apparatus] + UDP [Golgi apparatus]
   Genes: QTGAL

206. (No5)
   0.0015694 prot_Q9C0J1 [extracellular] + pmet_HMR_7338 [Golgi apparatus] => H+ [Golgi apparatus] + keratan sulfate I biosynthesis, precursor 4 [Golgi apparatus] + UDP [Golgi apparatus]
   Genes: B3GNT4

207. (No6)
   0.00029869 prot_Q7Z7M8 [extracellular] + pmet_HMR_7338 [Golgi apparatus] => H+ [Golgi apparatus] + keratan sulfate I biosynthesis, precursor 4 [Golgi apparatus] + UDP [Golgi apparatus]
   Genes: B3GNT8

208. (No7)
   0.0015694 prot_Q9Y2A9 [extracellular] + pmet_HMR_7338 [Golgi apparatus] => H+ [Golgi apparatus] + keratan sulfate I biosynthesis, precursor 4 [Golgi apparatus] + UDP [Golgi apparatus]
   Genes: B3GNT3

209. (No2)
   5.4616e-08 prot_O60909 [extracellular] + pmet_HMR_7337 [Golgi apparatus] => H+ [Golgi apparatus] + keratan sulfate I biosynthesis, precursor 3 [Golgi apparatus] + UDP [Golgi apparatus]
   Genes: B4GALT2

210. (No3)
   5.4616e-08 prot_O43286 [extracellular] + pmet_HMR_7337 [Golgi apparatus] => H+ [Golgi apparatus] + keratan sulfate I biosynthesis, precursor 3 [Golgi apparatus] + UDP [Golgi apparatus]
   Genes: B4GALT5

211. (No4)
   5.4616e-08 prot_O60512 [extracellular] + pmet_HMR_7337 [Golgi apparatus] => H+ [Golgi apparatus] + keratan sulfate I biosynthesis, precursor 3 [Golgi apparatus] + UDP [Golgi apparatus]
   Genes: B4GALT3

212. (No2)
   0.0015694 prot_Q9NY97 [extracellular] + pmet_HMR_7336 [Golgi apparatus] => H+ [Golgi apparatus] + keratan sulfate I biosynthesis, precursor 2 [Golgi apparatus] + UDP [Golgi apparatus]
   Genes: B3GNT2

213. (No3)
   0.00029869 prot_O43505 [extracellular] + pmet_HMR_7336 [Golgi apparatus] => H+ [Golgi apparatus] + keratan sulfate I biosynthesis, precursor 2 [Golgi apparatus] + UDP [Golgi apparatus]
   Genes: B4GAT1

214. (No4)
   0.00029869 prot_Q67FW5 [extracellular] + pmet_HMR_7336 [Golgi apparatus] => H+ [Golgi apparatus] + keratan sulfate I biosynthesis, precursor 2 [Golgi apparatus] + UDP [Golgi apparatus]
   Genes: QTGAL

215. (No5)
   0.0015694 prot_Q9C0J1 [extracellular] + pmet_HMR_7336 [Golgi apparatus] => H+ [Golgi apparatus] + keratan sulfate I biosynthesis, precursor 2 [Golgi apparatus] + UDP [Golgi apparatus]
   Genes: B3GNT4

216. (No6)
   0.00029869 prot_Q7Z7M8 [extracellular] + pmet_HMR_7336 [Golgi apparatus] => H+ [Golgi apparatus] + keratan sulfate I biosynthesis, precursor 2 [Golgi apparatus] + UDP [Golgi apparatus]
   Genes: B3GNT8

217. (No7)
   0.0015694 prot_Q9Y2A9 [extracellular] + pmet_HMR_7336 [Golgi apparatus] => H+ [Golgi apparatus] + keratan sulfate I biosynthesis, precursor 2 [Golgi apparatus] + UDP [Golgi apparatus]
   Genes: B3GNT3

218. (No2)
   8.6806e-06 prot_Q11203 [extracellular] + pmet_HMR_7335 [Golgi apparatus] => CMP [Golgi apparatus] + H+ [Golgi apparatus] + keratan sulfate I biosynthesis, precursor 1 [Golgi apparatus]
   Genes: ST3GAL3

219. (arm)
   CMP-N-acetylneuraminate + core 2 => pmet_HMR_7442  (Golgi apparatus)
   Genes: ST3GAL1 or ST3GAL4 or ST3GAL2

220. (No1)
   8.6806e-06 prot_Q11201 [extracellular] + pmet_HMR_7442 [Golgi apparatus] => CMP [Golgi apparatus] + H+ [Golgi apparatus] + keratan sulfate II biosynthesis, precursor 1 [Golgi apparatus]
   Genes: ST3GAL1

221. (arm)
   keratan sulfate II biosynthesis, precursor 1 + UDP-galactose => pmet_HMR_7443  (Golgi apparatus)
   Genes: B4GALT1 or B4GALT2 or B4GALT5 or B4GALT3

222. (No1)
   5.4616e-08 prot_P15291 [extracellular] + pmet_HMR_7443 [Golgi apparatus] => H+ [Golgi apparatus] + keratan sulfate II biosynthesis, precursor 2 [Golgi apparatus] + UDP [Golgi apparatus]
   Genes: B4GALT1

223. (arm)
   keratan sulfate II biosynthesis, precursor 2 + UDP-N-acetylglucosamine => pmet_HMR_7444  (Golgi apparatus)
   Genes: B3GNT7 or B3GNT2 or B4GAT1 or QTGAL or B3GNT4 or B3GNT8 or B3GNT3

224. (No1)
   0.00029869 prot_Q8NFL0 [extracellular] + pmet_HMR_7444 [Golgi apparatus] => H+ [Golgi apparatus] + keratan sulfate II biosynthesis, precursor 3 [Golgi apparatus] + UDP [Golgi apparatus]
   Genes: B3GNT7

225. (arm)
   keratan sulfate II biosynthesis, precursor 3 + UDP-galactose => pmet_HMR_7445  (Golgi apparatus)
   Genes: B4GALT1 or B4GALT2 or B4GALT5 or B4GALT3

226. (No1)
   5.4616e-08 prot_P15291 [extracellular] + pmet_HMR_7445 [Golgi apparatus] => H+ [Golgi apparatus] + keratan sulfate II biosynthesis, precursor 4 [Golgi apparatus] + UDP [Golgi apparatus]
   Genes: B4GALT1

227. (arm)
   keratan sulfate II biosynthesis, precursor 4 + UDP-N-acetylglucosamine => pmet_HMR_7446  (Golgi apparatus)
   Genes: B3GNT7 or B3GNT2 or B4GAT1 or QTGAL or B3GNT4 or B3GNT8 or B3GNT3

228. (No1)
   0.00029869 prot_Q8NFL0 [extracellular] + pmet_HMR_7446 [Golgi apparatus] => H+ [Golgi apparatus] + keratan sulfate II biosynthesis, precursor 5 [Golgi apparatus] + UDP [Golgi apparatus]
   Genes: B3GNT7

229. (arm)
   keratan sulfate II biosynthesis, precursor 5 + PAPS => pmet_HMR_7447  (Golgi apparatus)
   Genes: CHST5 or CHST4 or CHST2 or CHST6

230. (No1)
   0.00053419 prot_Q9GZS9 [extracellular] + pmet_HMR_7447 [Golgi apparatus] => H+ [Golgi apparatus] + keratan sulfate II biosynthesis, precursor 6 [Golgi apparatus] + PAP [Golgi apparatus]
   Genes: CHST5

231. (arm)
   keratan sulfate II biosynthesis, precursor 6 + UDP-galactose => pmet_HMR_7448  (Golgi apparatus)
   Genes: B4GALT1 or B4GALT2 or B4GALT5 or B4GALT3

232. (No1)
   5.4616e-08 prot_P15291 [extracellular] + pmet_HMR_7448 [Golgi apparatus] => H+ [Golgi apparatus] + keratan sulfate II biosynthesis, precursor 7 [Golgi apparatus] + UDP [Golgi apparatus]
   Genes: B4GALT1

233. (arm)
   keratan sulfate II biosynthesis, precursor 7 + UDP-N-acetylglucosamine => pmet_HMR_7449  (Golgi apparatus)
   Genes: B3GNT7 or B3GNT2 or B4GAT1 or QTGAL or B3GNT4 or B3GNT8 or B3GNT3

234. (No1)
   0.00029869 prot_Q8NFL0 [extracellular] + pmet_HMR_7449 [Golgi apparatus] => H+ [Golgi apparatus] + keratan sulfate II biosynthesis, precursor 8 [Golgi apparatus] + UDP [Golgi apparatus]
   Genes: B3GNT7

235. (arm)
   keratan sulfate II biosynthesis, precursor 8 + PAPS => pmet_HMR_7450  (Golgi apparatus)
   Genes: CHST5 or CHST4 or CHST2 or CHST6

236. (No1)
   0.00053419 prot_Q9GZS9 [extracellular] + pmet_HMR_7450 [Golgi apparatus] => H+ [Golgi apparatus] + keratan sulfate II biosynthesis, precursor 9 [Golgi apparatus] + PAP [Golgi apparatus]
   Genes: CHST5

237. (arm)
   keratan sulfate II biosynthesis, precursor 9 + UDP-galactose => pmet_HMR_7451  (Golgi apparatus)
   Genes: B4GALT1 or B4GALT2 or B4GALT5 or B4GALT3

238. (No1)
   5.4616e-08 prot_P15291 [extracellular] + pmet_HMR_7451 [Golgi apparatus] => H+ [Golgi apparatus] + keratan sulfate II biosynthesis, precursor 10 [Golgi apparatus] + UDP [Golgi apparatus]
   Genes: B4GALT1

239. (arm)
   keratan sulfate II biosynthesis, precursor 10 + PAPS => pmet_HMR_7452  (Golgi apparatus)
   Genes: CHST3 or CHST7 or CHST1

240. (No1)
   1.0769 prot_Q7LGC8 [extracellular] + pmet_HMR_7452 [Golgi apparatus] => H+ [Golgi apparatus] + keratan sulfate II (core 2-linked) [Golgi apparatus] + PAP [Golgi apparatus]
   Genes: CHST3

241. (No2)
   1.0769 prot_Q9NS84 [extracellular] + pmet_HMR_7452 [Golgi apparatus] => H+ [Golgi apparatus] + keratan sulfate II (core 2-linked) [Golgi apparatus] + PAP [Golgi apparatus]
   Genes: CHST7

242. (No3)
   5.3419 prot_O43916 [extracellular] + pmet_HMR_7452 [Golgi apparatus] => H+ [Golgi apparatus] + keratan sulfate II (core 2-linked) [Golgi apparatus] + PAP [Golgi apparatus]
   Genes: CHST1

243. (No2)
   5.4616e-08 prot_O60909 [extracellular] + pmet_HMR_7451 [Golgi apparatus] => H+ [Golgi apparatus] + keratan sulfate II biosynthesis, precursor 10 [Golgi apparatus] + UDP [Golgi apparatus]
   Genes: B4GALT2

244. (No3)
   5.4616e-08 prot_O43286 [extracellular] + pmet_HMR_7451 [Golgi apparatus] => H+ [Golgi apparatus] + keratan sulfate II biosynthesis, precursor 10 [Golgi apparatus] + UDP [Golgi apparatus]
   Genes: B4GALT5

245. (No4)
   5.4616e-08 prot_O60512 [extracellular] + pmet_HMR_7451 [Golgi apparatus] => H+ [Golgi apparatus] + keratan sulfate II biosynthesis, precursor 10 [Golgi apparatus] + UDP [Golgi apparatus]
   Genes: B4GALT3

246. (No2)
   0.00053419 prot_Q8NCG5 [extracellular] + pmet_HMR_7450 [Golgi apparatus] => H+ [Golgi apparatus] + keratan sulfate II biosynthesis, precursor 9 [Golgi apparatus] + PAP [Golgi apparatus]
   Genes: CHST4

247. (No3)
   0.00053419 prot_Q9Y4C5 [extracellular] + pmet_HMR_7450 [Golgi apparatus] => H+ [Golgi apparatus] + keratan sulfate II biosynthesis, precursor 9 [Golgi apparatus] + PAP [Golgi apparatus]
   Genes: CHST2

248. (No4)
   0.00053419 prot_Q9GZX3 [extracellular] + pmet_HMR_7450 [Golgi apparatus] => H+ [Golgi apparatus] + keratan sulfate II biosynthesis, precursor 9 [Golgi apparatus] + PAP [Golgi apparatus]
   Genes: CHST6

249. (No2)
   0.0015694 prot_Q9NY97 [extracellular] + pmet_HMR_7449 [Golgi apparatus] => H+ [Golgi apparatus] + keratan sulfate II biosynthesis, precursor 8 [Golgi apparatus] + UDP [Golgi apparatus]
   Genes: B3GNT2

250. (No3)
   0.00029869 prot_O43505 [extracellular] + pmet_HMR_7449 [Golgi apparatus] => H+ [Golgi apparatus] + keratan sulfate II biosynthesis, precursor 8 [Golgi apparatus] + UDP [Golgi apparatus]
   Genes: B4GAT1

251. (No4)
   0.00029869 prot_Q67FW5 [extracellular] + pmet_HMR_7449 [Golgi apparatus] => H+ [Golgi apparatus] + keratan sulfate II biosynthesis, precursor 8 [Golgi apparatus] + UDP [Golgi apparatus]
   Genes: QTGAL

252. (No5)
   0.0015694 prot_Q9C0J1 [extracellular] + pmet_HMR_7449 [Golgi apparatus] => H+ [Golgi apparatus] + keratan sulfate II biosynthesis, precursor 8 [Golgi apparatus] + UDP [Golgi apparatus]
   Genes: B3GNT4

253. (No6)
   0.00029869 prot_Q7Z7M8 [extracellular] + pmet_HMR_7449 [Golgi apparatus] => H+ [Golgi apparatus] + keratan sulfate II biosynthesis, precursor 8 [Golgi apparatus] + UDP [Golgi apparatus]
   Genes: B3GNT8

254. (No7)
   0.0015694 prot_Q9Y2A9 [extracellular] + pmet_HMR_7449 [Golgi apparatus] => H+ [Golgi apparatus] + keratan sulfate II biosynthesis, precursor 8 [Golgi apparatus] + UDP [Golgi apparatus]
   Genes: B3GNT3

255. (No2)
   5.4616e-08 prot_O60909 [extracellular] + pmet_HMR_7448 [Golgi apparatus] => H+ [Golgi apparatus] + keratan sulfate II biosynthesis, precursor 7 [Golgi apparatus] + UDP [Golgi apparatus]
   Genes: B4GALT2

256. (No3)
   5.4616e-08 prot_O43286 [extracellular] + pmet_HMR_7448 [Golgi apparatus] => H+ [Golgi apparatus] + keratan sulfate II biosynthesis, precursor 7 [Golgi apparatus] + UDP [Golgi apparatus]
   Genes: B4GALT5

257. (No4)
   5.4616e-08 prot_O60512 [extracellular] + pmet_HMR_7448 [Golgi apparatus] => H+ [Golgi apparatus] + keratan sulfate II biosynthesis, precursor 7 [Golgi apparatus] + UDP [Golgi apparatus]
   Genes: B4GALT3

258. (No2)
   0.00053419 prot_Q8NCG5 [extracellular] + pmet_HMR_7447 [Golgi apparatus] => H+ [Golgi apparatus] + keratan sulfate II biosynthesis, precursor 6 [Golgi apparatus] + PAP [Golgi apparatus]
   Genes: CHST4

259. (No3)
   0.00053419 prot_Q9Y4C5 [extracellular] + pmet_HMR_7447 [Golgi apparatus] => H+ [Golgi apparatus] + keratan sulfate II biosynthesis, precursor 6 [Golgi apparatus] + PAP [Golgi apparatus]
   Genes: CHST2

260. (No4)
   0.00053419 prot_Q9GZX3 [extracellular] + pmet_HMR_7447 [Golgi apparatus] => H+ [Golgi apparatus] + keratan sulfate II biosynthesis, precursor 6 [Golgi apparatus] + PAP [Golgi apparatus]
   Genes: CHST6

261. (No2)
   0.0015694 prot_Q9NY97 [extracellular] + pmet_HMR_7446 [Golgi apparatus] => H+ [Golgi apparatus] + keratan sulfate II biosynthesis, precursor 5 [Golgi apparatus] + UDP [Golgi apparatus]
   Genes: B3GNT2

262. (No3)
   0.00029869 prot_O43505 [extracellular] + pmet_HMR_7446 [Golgi apparatus] => H+ [Golgi apparatus] + keratan sulfate II biosynthesis, precursor 5 [Golgi apparatus] + UDP [Golgi apparatus]
   Genes: B4GAT1

263. (No4)
   0.00029869 prot_Q67FW5 [extracellular] + pmet_HMR_7446 [Golgi apparatus] => H+ [Golgi apparatus] + keratan sulfate II biosynthesis, precursor 5 [Golgi apparatus] + UDP [Golgi apparatus]
   Genes: QTGAL

264. (No5)
   0.0015694 prot_Q9C0J1 [extracellular] + pmet_HMR_7446 [Golgi apparatus] => H+ [Golgi apparatus] + keratan sulfate II biosynthesis, precursor 5 [Golgi apparatus] + UDP [Golgi apparatus]
   Genes: B3GNT4

265. (No6)
   0.00029869 prot_Q7Z7M8 [extracellular] + pmet_HMR_7446 [Golgi apparatus] => H+ [Golgi apparatus] + keratan sulfate II biosynthesis, precursor 5 [Golgi apparatus] + UDP [Golgi apparatus]
   Genes: B3GNT8

266. (No7)
   0.0015694 prot_Q9Y2A9 [extracellular] + pmet_HMR_7446 [Golgi apparatus] => H+ [Golgi apparatus] + keratan sulfate II biosynthesis, precursor 5 [Golgi apparatus] + UDP [Golgi apparatus]
   Genes: B3GNT3

267. (No2)
   5.4616e-08 prot_O60909 [extracellular] + pmet_HMR_7445 [Golgi apparatus] => H+ [Golgi apparatus] + keratan sulfate II biosynthesis, precursor 4 [Golgi apparatus] + UDP [Golgi apparatus]
   Genes: B4GALT2

268. (No3)
   5.4616e-08 prot_O43286 [extracellular] + pmet_HMR_7445 [Golgi apparatus] => H+ [Golgi apparatus] + keratan sulfate II biosynthesis, precursor 4 [Golgi apparatus] + UDP [Golgi apparatus]
   Genes: B4GALT5

269. (No4)
   5.4616e-08 prot_O60512 [extracellular] + pmet_HMR_7445 [Golgi apparatus] => H+ [Golgi apparatus] + keratan sulfate II biosynthesis, precursor 4 [Golgi apparatus] + UDP [Golgi apparatus]
   Genes: B4GALT3

270. (No2)
   0.0015694 prot_Q9NY97 [extracellular] + pmet_HMR_7444 [Golgi apparatus] => H+ [Golgi apparatus] + keratan sulfate II biosynthesis, precursor 3 [Golgi apparatus] + UDP [Golgi apparatus]
   Genes: B3GNT2

271. (No3)
   0.00029869 prot_O43505 [extracellular] + pmet_HMR_7444 [Golgi apparatus] => H+ [Golgi apparatus] + keratan sulfate II biosynthesis, precursor 3 [Golgi apparatus] + UDP [Golgi apparatus]
   Genes: B4GAT1

272. (No4)
   0.00029869 prot_Q67FW5 [extracellular] + pmet_HMR_7444 [Golgi apparatus] => H+ [Golgi apparatus] + keratan sulfate II biosynthesis, precursor 3 [Golgi apparatus] + UDP [Golgi apparatus]
   Genes: QTGAL

273. (No5)
   0.0015694 prot_Q9C0J1 [extracellular] + pmet_HMR_7444 [Golgi apparatus] => H+ [Golgi apparatus] + keratan sulfate II biosynthesis, precursor 3 [Golgi apparatus] + UDP [Golgi apparatus]
   Genes: B3GNT4

274. (No6)
   0.00029869 prot_Q7Z7M8 [extracellular] + pmet_HMR_7444 [Golgi apparatus] => H+ [Golgi apparatus] + keratan sulfate II biosynthesis, precursor 3 [Golgi apparatus] + UDP [Golgi apparatus]
   Genes: B3GNT8

275. (No7)
   0.0015694 prot_Q9Y2A9 [extracellular] + pmet_HMR_7444 [Golgi apparatus] => H+ [Golgi apparatus] + keratan sulfate II biosynthesis, precursor 3 [Golgi apparatus] + UDP [Golgi apparatus]
   Genes: B3GNT3

276. (No2)
   5.4616e-08 prot_O60909 [extracellular] + pmet_HMR_7443 [Golgi apparatus] => H+ [Golgi apparatus] + keratan sulfate II biosynthesis, precursor 2 [Golgi apparatus] + UDP [Golgi apparatus]
   Genes: B4GALT2

277. (No3)
   5.4616e-08 prot_O43286 [extracellular] + pmet_HMR_7443 [Golgi apparatus] => H+ [Golgi apparatus] + keratan sulfate II biosynthesis, precursor 2 [Golgi apparatus] + UDP [Golgi apparatus]
   Genes: B4GALT5

278. (No4)
   5.4616e-08 prot_O60512 [extracellular] + pmet_HMR_7443 [Golgi apparatus] => H+ [Golgi apparatus] + keratan sulfate II biosynthesis, precursor 2 [Golgi apparatus] + UDP [Golgi apparatus]
   Genes: B4GALT3

279. (No2)
   0.00047081 prot_Q11206 [extracellular] + pmet_HMR_7442 [Golgi apparatus] => CMP [Golgi apparatus] + H+ [Golgi apparatus] + keratan sulfate II biosynthesis, precursor 1 [Golgi apparatus]
   Genes: ST3GAL4

280. (No3)
   8.6806e-06 prot_Q16842 [extracellular] + pmet_HMR_7442 [Golgi apparatus] => CMP [Golgi apparatus] + H+ [Golgi apparatus] + keratan sulfate II biosynthesis, precursor 1 [Golgi apparatus]
   Genes: ST3GAL2

281. (arm)
   core 4 + 2 UDP-galactose => pmet_HMR_7471  (Golgi apparatus)
   Genes: B4GALT1 or B4GALT2 or B4GALT5 or B4GALT3

282. (No1)
   1.0923e-07 prot_P15291 [extracellular] + pmet_HMR_7471 [Golgi apparatus] => 2 H+ [Golgi apparatus] + keratan sulfate II (core 4-linked), biosynthesis, precursor 1 [Golgi apparatus] + 2 UDP [Golgi apparatus]
   Genes: B4GALT1

283. (arm)
   CMP-N-acetylneuraminate + keratan sulfate II (core 4-linked), biosynthesis, precursor 1 => pmet_HMR_7472  (Golgi apparatus)
   Genes: ST3GAL1 or ST3GAL4 or ST3GAL2

284. (No1)
   8.6806e-06 prot_Q11201 [extracellular] + pmet_HMR_7472 [Golgi apparatus] => CMP [Golgi apparatus] + H+ [Golgi apparatus] + keratan sulfate II (core 4-linked), biosynthesis, precursor 2 [Golgi apparatus]
   Genes: ST3GAL1

285. (arm)
   keratan sulfate II (core 4-linked), biosynthesis, precursor 2 + UDP-N-acetylglucosamine => pmet_HMR_7473  (Golgi apparatus)
   Genes: B3GNT7 or B3GNT2 or B4GAT1 or QTGAL or B3GNT4 or B3GNT8 or B3GNT3

286. (No1)
   0.00029869 prot_Q8NFL0 [extracellular] + pmet_HMR_7473 [Golgi apparatus] => H+ [Golgi apparatus] + keratan sulfate II (core 4-linked), biosynthesis, precursor 3 [Golgi apparatus] + UDP [Golgi apparatus]
   Genes: B3GNT7

287. (arm)
   keratan sulfate II (core 4-linked), biosynthesis, precursor 3 + UDP-galactose => pmet_HMR_7474  (Golgi apparatus)
   Genes: B4GALT1 or B4GALT2 or B4GALT5 or B4GALT3

288. (No1)
   5.4616e-08 prot_P15291 [extracellular] + pmet_HMR_7474 [Golgi apparatus] => H+ [Golgi apparatus] + keratan sulfate II (core 4-linked), biosynthesis, precursor 4 [Golgi apparatus] + UDP [Golgi apparatus]
   Genes: B4GALT1

289. (arm)
   keratan sulfate II (core 4-linked), biosynthesis, precursor 4 + UDP-N-acetylglucosamine => pmet_HMR_7475  (Golgi apparatus)
   Genes: B3GNT7 or B3GNT2 or B4GAT1 or QTGAL or B3GNT4 or B3GNT8 or B3GNT3

290. (No1)
   0.00029869 prot_Q8NFL0 [extracellular] + pmet_HMR_7475 [Golgi apparatus] => H+ [Golgi apparatus] + keratan sulfate II (core 4-linked), biosynthesis, precursor 5 [Golgi apparatus] + UDP [Golgi apparatus]
   Genes: B3GNT7

291. (arm)
   keratan sulfate II (core 4-linked), biosynthesis, precursor 5 + PAPS => pmet_HMR_7476  (Golgi apparatus)
   Genes: CHST5 or CHST4 or CHST2 or CHST6

292. (No1)
   0.00053419 prot_Q9GZS9 [extracellular] + pmet_HMR_7476 [Golgi apparatus] => H+ [Golgi apparatus] + keratan sulfate II (core 4-linked), biosynthesis, precursor 6 [Golgi apparatus] + PAP [Golgi apparatus]
   Genes: CHST5

293. (arm)
   keratan sulfate II (core 4-linked), biosynthesis, precursor 6 + UDP-galactose => pmet_HMR_7477  (Golgi apparatus)
   Genes: B4GALT1 or B4GALT2 or B4GALT5 or B4GALT3

294. (No1)
   5.4616e-08 prot_P15291 [extracellular] + pmet_HMR_7477 [Golgi apparatus] => H+ [Golgi apparatus] + keratan sulfate II (core 4-linked), biosynthesis, precursor 7 [Golgi apparatus] + UDP [Golgi apparatus]
   Genes: B4GALT1

295. (arm)
   keratan sulfate II (core 4-linked), biosynthesis, precursor 7 + UDP-N-acetylglucosamine => pmet_HMR_7478  (Golgi apparatus)
   Genes: B3GNT7 or B3GNT2 or B4GAT1 or QTGAL or B3GNT4 or B3GNT8 or B3GNT3

296. (No1)
   0.00029869 prot_Q8NFL0 [extracellular] + pmet_HMR_7478 [Golgi apparatus] => H+ [Golgi apparatus] + keratan sulfate II (core 4-linked), biosynthesis, precursor 8 [Golgi apparatus] + UDP [Golgi apparatus]
   Genes: B3GNT7

297. (arm)
   keratan sulfate II (core 4-linked), biosynthesis, precursor 8 + PAPS => pmet_HMR_7479  (Golgi apparatus)
   Genes: CHST5 or CHST4 or CHST2 or CHST6

298. (No1)
   0.00053419 prot_Q9GZS9 [extracellular] + pmet_HMR_7479 [Golgi apparatus] => H+ [Golgi apparatus] + keratan sulfate II (core 4-linked), biosynthesis, precursor 9 [Golgi apparatus] + PAP [Golgi apparatus]
   Genes: CHST5

299. (arm)
   keratan sulfate II (core 4-linked), biosynthesis, precursor 9 + UDP-galactose => pmet_HMR_7480  (Golgi apparatus)
   Genes: B4GALT1 or B4GALT2 or B4GALT5 or B4GALT3

300. (No1)
   5.4616e-08 prot_P15291 [extracellular] + pmet_HMR_7480 [Golgi apparatus] => H+ [Golgi apparatus] + keratan sulfate II (core 4-linked), biosynthesis, precursor 10 [Golgi apparatus] + UDP [Golgi apparatus]
   Genes: B4GALT1

301. (arm)
   keratan sulfate II (core 4-linked), biosynthesis, precursor 10 + PAPS => pmet_HMR_7481  (Golgi apparatus)
   Genes: CHST3 or CHST7 or CHST1

302. (No1)
   1.0769 prot_Q7LGC8 [extracellular] + pmet_HMR_7481 [Golgi apparatus] => H+ [Golgi apparatus] + keratan sulfate II (core 4-linked) [Golgi apparatus] + PAP [Golgi apparatus]
   Genes: CHST3

303. (No2)
   1.0769 prot_Q9NS84 [extracellular] + pmet_HMR_7481 [Golgi apparatus] => H+ [Golgi apparatus] + keratan sulfate II (core 4-linked) [Golgi apparatus] + PAP [Golgi apparatus]
   Genes: CHST7

304. (No3)
   5.3419 prot_O43916 [extracellular] + pmet_HMR_7481 [Golgi apparatus] => H+ [Golgi apparatus] + keratan sulfate II (core 4-linked) [Golgi apparatus] + PAP [Golgi apparatus]
   Genes: CHST1

305. (No2)
   5.4616e-08 prot_O60909 [extracellular] + pmet_HMR_7480 [Golgi apparatus] => H+ [Golgi apparatus] + keratan sulfate II (core 4-linked), biosynthesis, precursor 10 [Golgi apparatus] + UDP [Golgi apparatus]
   Genes: B4GALT2

306. (No3)
   5.4616e-08 prot_O43286 [extracellular] + pmet_HMR_7480 [Golgi apparatus] => H+ [Golgi apparatus] + keratan sulfate II (core 4-linked), biosynthesis, precursor 10 [Golgi apparatus] + UDP [Golgi apparatus]
   Genes: B4GALT5

307. (No4)
   5.4616e-08 prot_O60512 [extracellular] + pmet_HMR_7480 [Golgi apparatus] => H+ [Golgi apparatus] + keratan sulfate II (core 4-linked), biosynthesis, precursor 10 [Golgi apparatus] + UDP [Golgi apparatus]
   Genes: B4GALT3

308. (No2)
   0.00053419 prot_Q8NCG5 [extracellular] + pmet_HMR_7479 [Golgi apparatus] => H+ [Golgi apparatus] + keratan sulfate II (core 4-linked), biosynthesis, precursor 9 [Golgi apparatus] + PAP [Golgi apparatus]
   Genes: CHST4

309. (No3)
   0.00053419 prot_Q9Y4C5 [extracellular] + pmet_HMR_7479 [Golgi apparatus] => H+ [Golgi apparatus] + keratan sulfate II (core 4-linked), biosynthesis, precursor 9 [Golgi apparatus] + PAP [Golgi apparatus]
   Genes: CHST2

310. (No4)
   0.00053419 prot_Q9GZX3 [extracellular] + pmet_HMR_7479 [Golgi apparatus] => H+ [Golgi apparatus] + keratan sulfate II (core 4-linked), biosynthesis, precursor 9 [Golgi apparatus] + PAP [Golgi apparatus]
   Genes: CHST6

311. (No2)
   0.0015694 prot_Q9NY97 [extracellular] + pmet_HMR_7478 [Golgi apparatus] => H+ [Golgi apparatus] + keratan sulfate II (core 4-linked), biosynthesis, precursor 8 [Golgi apparatus] + UDP [Golgi apparatus]
   Genes: B3GNT2

312. (No3)
   0.00029869 prot_O43505 [extracellular] + pmet_HMR_7478 [Golgi apparatus] => H+ [Golgi apparatus] + keratan sulfate II (core 4-linked), biosynthesis, precursor 8 [Golgi apparatus] + UDP [Golgi apparatus]
   Genes: B4GAT1

313. (No4)
   0.00029869 prot_Q67FW5 [extracellular] + pmet_HMR_7478 [Golgi apparatus] => H+ [Golgi apparatus] + keratan sulfate II (core 4-linked), biosynthesis, precursor 8 [Golgi apparatus] + UDP [Golgi apparatus]
   Genes: QTGAL

314. (No5)
   0.0015694 prot_Q9C0J1 [extracellular] + pmet_HMR_7478 [Golgi apparatus] => H+ [Golgi apparatus] + keratan sulfate II (core 4-linked), biosynthesis, precursor 8 [Golgi apparatus] + UDP [Golgi apparatus]
   Genes: B3GNT4

315. (No6)
   0.00029869 prot_Q7Z7M8 [extracellular] + pmet_HMR_7478 [Golgi apparatus] => H+ [Golgi apparatus] + keratan sulfate II (core 4-linked), biosynthesis, precursor 8 [Golgi apparatus] + UDP [Golgi apparatus]
   Genes: B3GNT8

316. (No7)
   0.0015694 prot_Q9Y2A9 [extracellular] + pmet_HMR_7478 [Golgi apparatus] => H+ [Golgi apparatus] + keratan sulfate II (core 4-linked), biosynthesis, precursor 8 [Golgi apparatus] + UDP [Golgi apparatus]
   Genes: B3GNT3

317. (No2)
   5.4616e-08 prot_O60909 [extracellular] + pmet_HMR_7477 [Golgi apparatus] => H+ [Golgi apparatus] + keratan sulfate II (core 4-linked), biosynthesis, precursor 7 [Golgi apparatus] + UDP [Golgi apparatus]
   Genes: B4GALT2

318. (No3)
   5.4616e-08 prot_O43286 [extracellular] + pmet_HMR_7477 [Golgi apparatus] => H+ [Golgi apparatus] + keratan sulfate II (core 4-linked), biosynthesis, precursor 7 [Golgi apparatus] + UDP [Golgi apparatus]
   Genes: B4GALT5

319. (No4)
   5.4616e-08 prot_O60512 [extracellular] + pmet_HMR_7477 [Golgi apparatus] => H+ [Golgi apparatus] + keratan sulfate II (core 4-linked), biosynthesis, precursor 7 [Golgi apparatus] + UDP [Golgi apparatus]
   Genes: B4GALT3

320. (No2)
   0.00053419 prot_Q8NCG5 [extracellular] + pmet_HMR_7476 [Golgi apparatus] => H+ [Golgi apparatus] + keratan sulfate II (core 4-linked), biosynthesis, precursor 6 [Golgi apparatus] + PAP [Golgi apparatus]
   Genes: CHST4

321. (No3)
   0.00053419 prot_Q9Y4C5 [extracellular] + pmet_HMR_7476 [Golgi apparatus] => H+ [Golgi apparatus] + keratan sulfate II (core 4-linked), biosynthesis, precursor 6 [Golgi apparatus] + PAP [Golgi apparatus]
   Genes: CHST2

322. (No4)
   0.00053419 prot_Q9GZX3 [extracellular] + pmet_HMR_7476 [Golgi apparatus] => H+ [Golgi apparatus] + keratan sulfate II (core 4-linked), biosynthesis, precursor 6 [Golgi apparatus] + PAP [Golgi apparatus]
   Genes: CHST6

323. (No2)
   0.0015694 prot_Q9NY97 [extracellular] + pmet_HMR_7475 [Golgi apparatus] => H+ [Golgi apparatus] + keratan sulfate II (core 4-linked), biosynthesis, precursor 5 [Golgi apparatus] + UDP [Golgi apparatus]
   Genes: B3GNT2

324. (No3)
   0.00029869 prot_O43505 [extracellular] + pmet_HMR_7475 [Golgi apparatus] => H+ [Golgi apparatus] + keratan sulfate II (core 4-linked), biosynthesis, precursor 5 [Golgi apparatus] + UDP [Golgi apparatus]
   Genes: B4GAT1

325. (No4)
   0.00029869 prot_Q67FW5 [extracellular] + pmet_HMR_7475 [Golgi apparatus] => H+ [Golgi apparatus] + keratan sulfate II (core 4-linked), biosynthesis, precursor 5 [Golgi apparatus] + UDP [Golgi apparatus]
   Genes: QTGAL

326. (No5)
   0.0015694 prot_Q9C0J1 [extracellular] + pmet_HMR_7475 [Golgi apparatus] => H+ [Golgi apparatus] + keratan sulfate II (core 4-linked), biosynthesis, precursor 5 [Golgi apparatus] + UDP [Golgi apparatus]
   Genes: B3GNT4

327. (No6)
   0.00029869 prot_Q7Z7M8 [extracellular] + pmet_HMR_7475 [Golgi apparatus] => H+ [Golgi apparatus] + keratan sulfate II (core 4-linked), biosynthesis, precursor 5 [Golgi apparatus] + UDP [Golgi apparatus]
   Genes: B3GNT8

328. (No7)
   0.0015694 prot_Q9Y2A9 [extracellular] + pmet_HMR_7475 [Golgi apparatus] => H+ [Golgi apparatus] + keratan sulfate II (core 4-linked), biosynthesis, precursor 5 [Golgi apparatus] + UDP [Golgi apparatus]
   Genes: B3GNT3

329. (No2)
   5.4616e-08 prot_O60909 [extracellular] + pmet_HMR_7474 [Golgi apparatus] => H+ [Golgi apparatus] + keratan sulfate II (core 4-linked), biosynthesis, precursor 4 [Golgi apparatus] + UDP [Golgi apparatus]
   Genes: B4GALT2

330. (No3)
   5.4616e-08 prot_O43286 [extracellular] + pmet_HMR_7474 [Golgi apparatus] => H+ [Golgi apparatus] + keratan sulfate II (core 4-linked), biosynthesis, precursor 4 [Golgi apparatus] + UDP [Golgi apparatus]
   Genes: B4GALT5

331. (No4)
   5.4616e-08 prot_O60512 [extracellular] + pmet_HMR_7474 [Golgi apparatus] => H+ [Golgi apparatus] + keratan sulfate II (core 4-linked), biosynthesis, precursor 4 [Golgi apparatus] + UDP [Golgi apparatus]
   Genes: B4GALT3

332. (No2)
   0.0015694 prot_Q9NY97 [extracellular] + pmet_HMR_7473 [Golgi apparatus] => H+ [Golgi apparatus] + keratan sulfate II (core 4-linked), biosynthesis, precursor 3 [Golgi apparatus] + UDP [Golgi apparatus]
   Genes: B3GNT2

333. (No3)
   0.00029869 prot_O43505 [extracellular] + pmet_HMR_7473 [Golgi apparatus] => H+ [Golgi apparatus] + keratan sulfate II (core 4-linked), biosynthesis, precursor 3 [Golgi apparatus] + UDP [Golgi apparatus]
   Genes: B4GAT1

334. (No4)
   0.00029869 prot_Q67FW5 [extracellular] + pmet_HMR_7473 [Golgi apparatus] => H+ [Golgi apparatus] + keratan sulfate II (core 4-linked), biosynthesis, precursor 3 [Golgi apparatus] + UDP [Golgi apparatus]
   Genes: QTGAL

335. (No5)
   0.0015694 prot_Q9C0J1 [extracellular] + pmet_HMR_7473 [Golgi apparatus] => H+ [Golgi apparatus] + keratan sulfate II (core 4-linked), biosynthesis, precursor 3 [Golgi apparatus] + UDP [Golgi apparatus]
   Genes: B3GNT4

336. (No6)
   0.00029869 prot_Q7Z7M8 [extracellular] + pmet_HMR_7473 [Golgi apparatus] => H+ [Golgi apparatus] + keratan sulfate II (core 4-linked), biosynthesis, precursor 3 [Golgi apparatus] + UDP [Golgi apparatus]
   Genes: B3GNT8

337. (No7)
   0.0015694 prot_Q9Y2A9 [extracellular] + pmet_HMR_7473 [Golgi apparatus] => H+ [Golgi apparatus] + keratan sulfate II (core 4-linked), biosynthesis, precursor 3 [Golgi apparatus] + UDP [Golgi apparatus]
   Genes: B3GNT3

338. (No2)
   0.00047081 prot_Q11206 [extracellular] + pmet_HMR_7472 [Golgi apparatus] => CMP [Golgi apparatus] + H+ [Golgi apparatus] + keratan sulfate II (core 4-linked), biosynthesis, precursor 2 [Golgi apparatus]
   Genes: ST3GAL4

339. (No3)
   8.6806e-06 prot_Q16842 [extracellular] + pmet_HMR_7472 [Golgi apparatus] => CMP [Golgi apparatus] + H+ [Golgi apparatus] + keratan sulfate II (core 4-linked), biosynthesis, precursor 2 [Golgi apparatus]
   Genes: ST3GAL2

340. (No2)
   1.0923e-07 prot_O60909 [extracellular] + pmet_HMR_7471 [Golgi apparatus] => 2 H+ [Golgi apparatus] + keratan sulfate II (core 4-linked), biosynthesis, precursor 1 [Golgi apparatus] + 2 UDP [Golgi apparatus]
   Genes: B4GALT2

341. (No3)
   1.0923e-07 prot_O43286 [extracellular] + pmet_HMR_7471 [Golgi apparatus] => 2 H+ [Golgi apparatus] + keratan sulfate II (core 4-linked), biosynthesis, precursor 1 [Golgi apparatus] + 2 UDP [Golgi apparatus]
   Genes: B4GALT5

342. (No4)
   1.0923e-07 prot_O60512 [extracellular] + pmet_HMR_7471 [Golgi apparatus] => 2 H+ [Golgi apparatus] + keratan sulfate II (core 4-linked), biosynthesis, precursor 1 [Golgi apparatus] + 2 UDP [Golgi apparatus]
   Genes: B4GALT3

Subsystem: Keratan sulfate biosynthesis